One subsystem of 186192.0 (lanl/friendlyNets), a genome-scale metabolic model of Marinithermus hydrothermalis: 6 reactions and 3 genes.
The model file names no subsystems; reactions are grouped by the subsystem or pathway that their identifiers have in BiGG, VMH, KEGG or MetaCyc, so a group may be only a fragment of its pathway.

reaction | equation | compartment | EC | gene rule | PMID
5-Hydroxykynurenamine decarboxy-lyase | 5-Hydroxykynurenamine + CO2 <-> 5-Hydroxykynurenine + H+ | cytosol | 4.1.1.28 | AEB12657.1 | -
L-Tryptophan decarboxy-lyase | L-Tryptophan + H+ -> Tryptamine + CO2 | cytosol | 4.1.1.105, 4.1.1.28 | AEB12657.1 | -
L-tryptophan indole-lyase (deaminating; pyruvate-forming) | H2O + L-Tryptophan -> NH3 + Pyruvate + indol | cytosol | 4.1.99.1 | AEB12377.1 | -
N-Formyl-L-kynurenine amidohydrolase | N-Formylkynurenine + H2O <-> L-Kynurenine + Formate + H+ | cytosol | 3.5.1.9 | AEB12248.1 | -
5-Hydroxy-L-tryptophan decarboxy-lyase | 5-Hydroxy-L-tryptophan + H+ -> Serotonin + CO2 | cytosol | 4.1.1.28 | AEB12657.1 | -
rxn02989 | 2-Amino-3-carboxymuconate semialdehyde -> H2O + Quinolinate | cytosol | - | - | -

Genes: AEB12657.1, AEB12377.1, AEB12248.1

Subsystem: Tryptophan metabolism